filtered-Reactions.tbl (DriesClose/Validation-PaRMMoSaHN): glycogen biosynthesis III (from alpha-maltose 1-phosphate)
Organism: an organism or community that the file does not name
5 reactions and 2 genes.

reaction | equation | compartment | EC | gene rule | PMID
rxn00704_c0: alpha-D-Glucose 1-phosphate 1,6-phosphomutase | Glucose-1-phosphate ⇌ D-glucose-6-phosphate | cytosol | 5.4.2.2, 2.7.5.1 | BCPNCO_11940 | -
rxn00778_c0: D-Ribose 1,5-phosphomutase | Ribose 1-phosphate ⇌ ribose-5-phosphate | cytosol | 5.4.2.7, 2.7.5.6 | BCPNCO_10615 or BCPNCO_11940 | -
rxn02379_c0: alpha-D-Hexose 1-phosphate 1,6-phosphomutase | alpha-D-Hexose 1-phosphate ⇌ alpha-D-Hexose 6-phosphate | cytosol | 5.4.2.2, 2.7.5.1 | BCPNCO_11940 | -
rxn12204_c0: alpha-D-glucose 1,6-phosphomutase | Glucose-1-phosphate ⇌ beta-D-Glucose 6-phosphate | cytosol | 5.4.2.2, 2.7.5.1 | BCPNCO_11940 | -
rxn15115_c0: D-Ribose 1,5-phosphomutase | Ribose 1-phosphate ⇌ alpha-D-Ribose 5-phosphate | cytosol | 5.4.2.7, 2.7.5.6 | BCPNCO_10615 or BCPNCO_11940 | -

Genes: BCPNCO_11940, BCPNCO_10615